Reactions with no subsystem in Latilactobacillus sakei (part 2 of 2)
Subsystem of Lactobacillus sakei strain J54 (Tjmoutinho/Lactobacillus), a genome-scale metabolic model of Latilactobacillus sakei. It holds 259 reactions and 191 genes.

134. 10-methyl-3-oxo-dodecanoyl-ACP:NADP+ oxidoreductase (rxn05372_c), EC 1.1.1.0
   NADPH + H+ + 10-methyl-3-oxo-dodecanoyl-ACP -> NADP + 10-methyl-3-hydroxy-dodecanoyl-ACP  (cytosol)

135. 10-methyl-3-hydroxy-dodecanoyl-ACP hydro-lyase (rxn05373_c), EC 4.2.1.0
   10-methyl-3-hydroxy-dodecanoyl-ACP -> H2O + 10-methyl-trans-dodec-2-enoyl-ACP  (cytosol)

136. 10-methyl-trans-dodec-2-enoyl-ACP:NAD+ oxidoreductase (A-specific) (rxn05436_c), EC 1.3.1.0
   NADH + H+ + 10-methyl-trans-dodec-2-enoyl-ACP -> NAD + 10-methyl-dodecanoyl-ACP  (cytosol)
   Genes: 1599__SBML_DOTGSBML_DOT__peg_._877

137. 10-methyl-dodecanoyl-ACP:malonyl-[acyl-carrier-protein] C-acyltransferase (decarboxylating) (rxn05375_c), EC 2.3.1.0
   Malonyl-acyl-carrierprotein- + 10-methyl-dodecanoyl-ACP -> CO2 + ACP + 12-methyl-3-oxo-tetra-decanoyl-ACP  (cytosol)
   Genes: 1599__SBML_DOTGSBML_DOT__peg_._867 and 1599__SBML_DOTGSBML_DOT__peg_._871

138. 12-methyl-3-oxo-tetra-decanoyl-ACP:NADP+ oxidoreductase (rxn05376_c), EC 1.1.1.0
   NADPH + H+ + 12-methyl-3-oxo-tetra-decanoyl-ACP -> NADP + 12-methyl-3-hydroxy-tetra-decanoyl-ACP  (cytosol)

139. 12-methyl-3-hydroxy-tetra-decanoyl-ACP hydro-lyase (rxn05377_c), EC 4.2.1.0
   12-methyl-3-hydroxy-tetra-decanoyl-ACP -> H2O + 12-methyl-trans-tetra-dec-2-enoyl-ACP  (cytosol)

140. 12-methyl-trans-tetra-dec-2-enoyl-ACP:NAD+ oxidoreductase (A-specific) (rxn05437_c), EC 1.3.1.0
   NADH + H+ + 12-methyl-trans-tetra-dec-2-enoyl-ACP -> NAD + 12-methyl-tetra-decanoyl-ACP  (cytosol)
   Genes: 1599__SBML_DOTGSBML_DOT__peg_._877

141. 12-methyl-tetra-decanoyl-ACP:malonyl-[acyl-carrier-protein] C-acyltransferase (decarboxylating) (rxn05379_c), EC 2.3.1.0
   Malonyl-acyl-carrierprotein- + 12-methyl-tetra-decanoyl-ACP -> CO2 + ACP + 14-methyl-3-oxo-hexa-decanoyl-ACP  (cytosol)
   Genes: 1599__SBML_DOTGSBML_DOT__peg_._867 and 1599__SBML_DOTGSBML_DOT__peg_._871

142. 14-methyl-3-oxo-hexa-decanoyl-ACP:NADP+ oxidoreductase (rxn05380_c), EC 1.1.1.0
   NADPH + H+ + 14-methyl-3-oxo-hexa-decanoyl-ACP -> NADP + 14-methyl-3-hydroxy-hexa-decanoyl-ACP  (cytosol)

143. 14-methyl-3-hydroxy-hexa-decanoyl-ACP hydro-lyase (rxn05381_c), EC 4.2.1.0
   14-methyl-3-hydroxy-hexa-decanoyl-ACP -> H2O + 14-methyl-trans-hexa-dec-2-enoyl-ACP  (cytosol)

144. 14-methyl-trans-hexa-dec-2-enoyl-ACP:NAD+ oxidoreductase (A-specific) (rxn05438_c), EC 1.3.1.0
   NADH + H+ + 14-methyl-trans-hexa-dec-2-enoyl-ACP -> NAD + 14-methyl-hexa-decanoyl-ACP  (cytosol)
   Genes: 1599__SBML_DOTGSBML_DOT__peg_._877

145. DNA replication (rxn13783_c)
   -> DNA replication  (cytosol)
   Genes: (1599__SBML_DOTGSBML_DOT__peg_._1038 or 1599__SBML_DOTGSBML_DOT__peg_._332) and 1599__SBML_DOTGSBML_DOT__peg_._1 and 1599__SBML_DOTGSBML_DOT__peg_._1025 and 1599__SBML_DOTGSBML_DOT__peg_._1026 and 1599__SBML_DOTGSBML_DOT__peg_._1063 and 1599__SBML_DOTGSBML_DOT__peg_._1073 and 1599__SBML_DOTGSBML_DOT__peg_._1074 and 1599__SBML_DOTGSBML_DOT__peg_._1082 and 1599__SBML_DOTGSBML_DOT__peg_._1116 and 1599__SBML_DOTGSBML_DOT__peg_._1464 and 1599__SBML_DOTGSBML_DOT__peg_._1622 and 1599__SBML_DOTGSBML_DOT__peg_._2 and 1599__SBML_DOTGSBML_DOT__peg_._352 and 1599__SBML_DOTGSBML_DOT__peg_._358 and 1599__SBML_DOTGSBML_DOT__peg_._5 and 1599__SBML_DOTGSBML_DOT__peg_._6 and 1599__SBML_DOTGSBML_DOT__peg_._737 and 1599__SBML_DOTGSBML_DOT__peg_._758 and 1599__SBML_DOTGSBML_DOT__peg_._8

146. ATP:D-ribose-5-phosphate 1-phosphotransferase (rxn00771_c), EC 2.7.1.18
   ATP + H+ + ribose-5-phosphate <-> ADP + Ribose 1,5-bisphosphate  (cytosol)
   Genes: 1599__SBML_DOTGSBML_DOT__peg_._1192

147. isopentadecanoyl-lipoteichoic acid synthesis (n=24), linked, glucose substituted (rxn10304_c), EC 2.4.1.52
   24 UDP-glucose + Isopentadecanoyllipoteichoic acid (n=24), linked, unsubstituted <-> 24 UDP + Isopentadecanoyllipoteichoic acid (n=24), linked, glucose substituted  (cytosol)
   Genes: 1599__SBML_DOTGSBML_DOT__peg_._1644

148. isohexadecanoyl-phosphatidate cytidylyltransferase (rxn10225_c), EC 2.7.7.41
   CTP + 1,2-diisohexadecanoyl-sn-glycerol 3-phosphate <-> PPi + H+ + CDP-1,2-diisohexadecanoylglycerol  (cytosol)
   Genes: 1599__SBML_DOTGSBML_DOT__peg_._1318

149. rxn03463 (rxn03463_c), EC 2.4.99.8
   CMP-N-acetylneuraminate + GT1a <-> CMP + H+ + GQ1  (cytosol)
   Genes: 1599__SBML_DOTGSBML_DOT__peg_._728

150. Acylneuraminyl hydrolase (rxn03465_c), EC 3.2.1.18
   Neu5Ac + GT1b <-> H2O + GQ1  (cytosol)
   Genes: 1599__SBML_DOTGSBML_DOT__peg_._1228

151. Lactose galactohydrolase (rxn00816_c), EC 3.2.1.108, 3.2.1.23
   H2O + LACT <-> D-Glucose + Galactose  (cytosol)
   Genes: 1599__SBML_DOTGSBML_DOT__peg_._1786 or 1599__SBML_DOTGSBML_DOT__peg_._1785

152. D-Glucose-1-phosphate:D-glucose-1-phosphate 6-phosphotransferase (rxn00013_c), EC 2.7.1.41
   2 H+ + 2 Glucose-1-phosphate <-> D-Glucose + D-glucose-1,6-biphosphate  (cytosol)
   Genes: 1599__SBML_DOTGSBML_DOT__peg_._307

153. D-glucose aldose-ketose-isomerase (rxn00223_c), EC 5.3.1.5
   D-Glucose <-> D-Fructose  (cytosol)
   Genes: 1599__SBML_DOTGSBML_DOT__peg_._1240

154. ATP:D-fructose 6-phosphotransferase (rxn00547_c), EC 2.7.1.1, 2.7.1.4
   ATP + D-Fructose <-> ADP + H+ + D-fructose-6-phosphate  (cytosol)
   Genes: 1599__SBML_DOTGSBML_DOT__peg_._1862

155. ITP:D-fructose-6-phosphate 1-phosphotransferase (rxn00557_c), EC 2.7.1.11
   ITP + D-fructose-6-phosphate <-> H+ + IDP + D-fructose-1,6-bisphosphate  (cytosol)
   Genes: 1599__SBML_DOTGSBML_DOT__peg_._1883

156. UTP:D-fructose-6-phosphate 1-phosphotransferase (rxn00556_c), EC 2.7.1.11
   UTP + D-fructose-6-phosphate <-> UDP + H+ + D-fructose-1,6-bisphosphate  (cytosol)
   Genes: 1599__SBML_DOTGSBML_DOT__peg_._1883

157. ADP:D-fructose-6-phosphate 1-phosphotransferase (rxn04043_c), EC 2.7.1.146
   ADP + D-fructose-6-phosphate <-> AMP + 2 H+ + D-fructose-1,6-bisphosphate  (cytosol)
   Genes: 1599__SBML_DOTGSBML_DOT__peg_._198

158. CTP:D-fructose-6-phosphate 1-phosphotransferase (rxn00554_c), EC 2.7.1.11
   CTP + D-fructose-6-phosphate <-> H+ + CDP + D-fructose-1,6-bisphosphate  (cytosol)
   Genes: 1599__SBML_DOTGSBML_DOT__peg_._1883

159. D-mannose-6-phosphate aldose-ketose-isomerase (rxn00559_c), EC 5.3.1.8
   D-mannose-6-phosphate <-> D-fructose-6-phosphate  (cytosol)
   Genes: 1599__SBML_DOTGSBML_DOT__peg_._1200

160. D-glucose-6-phosphate aldose-ketose-isomerase (rxn00558_c), EC 5.3.1.9
   D-glucose-6-phosphate <-> D-fructose-6-phosphate  (cytosol)
   Genes: 1599__SBML_DOTGSBML_DOT__peg_._1240

161. beta-glucosidase (methyl-alpha-D-glucoside) (rxn09978_c), EC 3.2.1.21
   H2O + alpha-Methyl-D-glucoside <-> D-Glucose + Methanol  (cytosol)
   Genes: 1599__SBML_DOTGSBML_DOT__peg_._1228

162. beta-glucosidase (rxn09979_c), EC 3.2.1.21
   H2O + beta-Methylglucoside <-> D-Glucose + Methanol  (cytosol)
   Genes: 1599__SBML_DOTGSBML_DOT__peg_._1228

163. ATP:nucleoside-phosphate phosphotransferase (rxn05814_c), EC 2.7.4.4
   ATP + Nucleoside phosphate <-> ADP + NDP  (cytosol)
   Genes: 1599__SBML_DOTGSBML_DOT__peg_._734

164. myristoyl-lipoteichoic acid synthesis (n=24), unlinked, D-alanine substituted (rxn10317_c)
   24 ATP + 24 D-Alanine + Myristoyllipoteichoic acid (n=24), linked, unsubstituted -> 24 PPi + 24 AMP + 50 H+ + Myristoyllipoteichoic acid (n=24), linked, D-alanine substituted  (cytosol)
   Genes: 1599__SBML_DOTGSBML_DOT__peg_._419

165. CDP-diacylglycerol synthetase (n-C14:1) (rxn08308_c), EC 2.7.7.41
   CTP + 1,2-ditetradec-7-enoyl-sn-glycerol 3-phosphate <-> PPi + H+ + CDP-1,2-ditetradec-7-enoylglycerol  (cytosol)
   Genes: 1599__SBML_DOTGSBML_DOT__peg_._1318

166. quinone reductase (rxn08976_c), EC 1.6.5.2, 1.6.5.3
   NADH + H+ + 2-Demethylmenaquinone 8 <-> NAD + 2-Demethylmenaquinol 8  (cytosol)
   Genes: 1599__SBML_DOTGSBML_DOT__peg_._330

167. ATP:sedoheptulose 1-phosphotransferase (rxn02703_c), EC 2.7.1.3
   ATP + Volemulose <-> ADP + Sedoheptulose 1-phosphate  (cytosol)
   Genes: 1599__SBML_DOTGSBML_DOT__peg_._133

168. reduced-riboflavin:NAD+ oxidoreductase (rxn08521_c), EC 1.5.1.30, 1.5.1.41
   NADH + 2 H+ + Riboflavin <-> NAD + Reduced riboflavin  (cytosol)
   Genes: 1599__SBML_DOTGSBML_DOT__peg_._725

169. 2-Acetolactate carboxy-lyase (rxn02113_c), EC 4.1.1.5
   H+ + ALCTT -> CO2 + ACTN  (cytosol)
   Genes: 1599__SBML_DOTGSBML_DOT__peg_._1031

170. NAD kinase (dTTP) (rxn10060_c), EC 2.7.1.23
   NAD + TTP <-> NADP + H+ + dTDP  (cytosol)
   Genes: 1599__SBML_DOTGSBML_DOT__peg_._1510

171. methionyl aminopeptidase (rxn12638_c)
   H2O + gly-pro-L -> Glycine + L-Proline  (cytosol)
   Genes: 1599__SBML_DOTGSBML_DOT__peg_._1586

172. isotetradecanoyl-phosphatidate cytidylyltransferase (rxn10222_c), EC 2.7.7.41
   CTP + 1,2-diisotetradecanoyl-sn-glycerol 3-phosphate <-> PPi + H+ + CDP-1,2-diisotetradecanoylglycerol  (cytosol)
   Genes: 1599__SBML_DOTGSBML_DOT__peg_._1318

173. lactate oxidation (rxn08792_c), EC 1.1.2.3
   L-Lactate + Ubiquinone-8 -> Pyruvate + Ubiquinol-8  (cytosol)
   Genes: 1599__SBML_DOTGSBML_DOT__peg_._1678 or 1599__SBML_DOTGSBML_DOT__peg_._462

174. 2-Acetolactate pyruvate-lyase (carboxylating) (rxn02185_c), EC 2.2.1.6
   TPP + ALCTT <-> Pyruvate + 2-Hydroxyethyl-ThPP  (cytosol)
   Genes: 1599__SBML_DOTGSBML_DOT__peg_._1032

175. Biuret amidohydrolase (rxn03848_c), EC 3.5.1.84
   H2O + H+ + Biuret <-> CO2 + NH3 + Urea  (cytosol)
   Genes: 1599__SBML_DOTGSBML_DOT__peg_._1135 or 1599__SBML_DOTGSBML_DOT__peg_._1565

176. isopentadecanoyl-lipoteichoic acid synthesis (n=24), unlinked, D-alanine substituted (rxn10322_c)
   24 ATP + 24 D-Alanine + Isopentadecanoyllipoteichoic acid (n=24), linked, unsubstituted -> 24 PPi + 24 AMP + 48 H+ + Isopentadecanoyllipoteichoic acid (n=24), linked, D-alanine substituted  (cytosol)
   Genes: 1599__SBML_DOTGSBML_DOT__peg_._419

177. 14-methyl-trans-pentadec-2-enoyl-ACP:NAD+ oxidoreductase (A-specific) (rxn05450_c), EC 1.3.1.0
   NADH + H+ + 14-methyl-trans-pentadec-2-enoyl-ACP -> NAD + 14-methyl-pentadecanoyl-ACP  (cytosol)
   Genes: 1599__SBML_DOTGSBML_DOT__peg_._877

178. Undecaprenyl-diphospho-N-acetylmuramoyl-(N-acetylglucosamine)- (rxn03406_c), EC 6.3.1.2
   ATP + NH3 + Undecaprenyl-diphospho-N-acetylmuramoyl-(N-acetylglucosamine)-L-alanyl-D-glutamyl-L-lysyl-D-alanyl-D-alanine -> ADP + Phosphate + H+ + Undecaprenyl-diphospho-N-acetylmuramoyl-(N-acetylglucosamine)-L-alanyl-D-glutaminyl-L-lysyl-D-alanyl-D-alanine  (cytosol)
   Genes: 1599__SBML_DOTGSBML_DOT__peg_._1382

179. 10-methyl-trans-undec-2-enoyl-ACP:NAD+ oxidoreductase (A-specific) (rxn05448_c), EC 1.3.1.0
   NADH + H+ + 10-methyl-trans-undec-2-enoyl-ACP -> NAD + 10-methyl-undecanoyl-ACP  (cytosol)
   Genes: 1599__SBML_DOTGSBML_DOT__peg_._877

180. 10-methyl-undecanoyl-ACP:malonyl-[acyl-carrier-protein] C-acyltransferase (decarboxylating) (rxn05425_c), EC 2.3.1.0
   Malonyl-acyl-carrierprotein- + 10-methyl-undecanoyl-ACP -> CO2 + ACP + 12-methyl-3-oxo-tridecanoyl-ACP  (cytosol)
   Genes: 1599__SBML_DOTGSBML_DOT__peg_._867 and 1599__SBML_DOTGSBML_DOT__peg_._871

181. 6-methyl-trans-hept-2-enoyl-ACP:NAD+ oxidoreductase (A-specific) (rxn05446_c), EC 1.3.1.0
   NADH + H+ + 6-methyl-trans-hept-2-enoyl-ACP -> NAD + 6-methyl-heptanoyl-ACP  (cytosol)
   Genes: 1599__SBML_DOTGSBML_DOT__peg_._877

182. 6-methyl-heptanoyl-ACP:malonyl-[acyl-carrier-protein] C-acyltransferase (decarboxylating) (rxn05417_c), EC 2.3.1.0
   Malonyl-acyl-carrierprotein- + 6-methyl-heptanoyl-ACP -> CO2 + ACP + 8-methyl-3-oxo-nonanoyl-ACP  (cytosol)
   Genes: 1599__SBML_DOTGSBML_DOT__peg_._867 and 1599__SBML_DOTGSBML_DOT__peg_._871

183. guanylate kinase (GMP:dATP) (rxn09562_c)
   H+ + dATP + GMP <-> GDP + dADP  (cytosol)
   Genes: 1599__SBML_DOTGSBML_DOT__peg_._734

184. rxn03282 (rxn03282_c), EC 1.1.1.1
   NAD + 5beta-Cholestane-3alpha,7alpha,26-triol <-> NADH + H+ + 3alpha,7alpha-Dihydroxy-5beta-cholestan-26-al  (cytosol)
   Genes: 1599__SBML_DOTGSBML_DOT__peg_._1778 or 1599__SBML_DOTGSBML_DOT__peg_._398 or 1599__SBML_DOTGSBML_DOT__peg_._562 or 1599__SBML_DOTGSBML_DOT__peg_._976

185. RNA transcription (rxn13784_c)
   -> RNA transcription  (cytosol)
   Genes: (1599__SBML_DOTGSBML_DOT__peg_._76 or 1599__SBML_DOTGSBML_DOT__peg_._77) and 1599__SBML_DOTGSBML_DOT__peg_._1297 and 1599__SBML_DOTGSBML_DOT__peg_._1813 and 1599__SBML_DOTGSBML_DOT__peg_._1848 and 1599__SBML_DOTGSBML_DOT__peg_._1849 and 1599__SBML_DOTGSBML_DOT__peg_._1970 and 1599__SBML_DOTGSBML_DOT__peg_._75 and 1599__SBML_DOTGSBML_DOT__peg_._757 and 1599__SBML_DOTGSBML_DOT__peg_._934

186. CDP-diacylglycerol synthetase (n-C12:0) (rxn08306_c), EC 2.7.7.41
   CTP + 1,2-didodecanoyl-sn-glycerol 3-phosphate <-> PPi + H+ + CDP-1,2-didodecanoylglycerol  (cytosol)
   Genes: 1599__SBML_DOTGSBML_DOT__peg_._1318

187. isotetradecanoyl-lipoteichoic acid synthesis (n=24), unlinked, D-alanine substituted (rxn10321_c)
   24 ATP + 24 D-Alanine + Isotetradecanoyllipoteichoic acid (n=24), linked, unsubstituted -> 24 PPi + 24 AMP + 48 H+ + Isotetradecanoyllipoteichoic acid (n=24), linked, D-alanine substituted  (cytosol)
   Genes: 1599__SBML_DOTGSBML_DOT__peg_._419

188. aminopeptidase (rxn12643_c), EC 3.4.13.18
   H2O + Ala-Leu -> L-Alanine + L-Leucine  (cytosol)
   Genes: 1599__SBML_DOTGSBML_DOT__peg_._1586

189. Secondary_alcohol:NAD+ oxidoreductase (rxn05872_c), EC 1.1.1.1
   NAD + Secondary alcohol <-> NADH + H+ + Ketone  (cytosol)
   Genes: 1599__SBML_DOTGSBML_DOT__peg_._1778 or 1599__SBML_DOTGSBML_DOT__peg_._398 or 1599__SBML_DOTGSBML_DOT__peg_._562 or 1599__SBML_DOTGSBML_DOT__peg_._976

190. myristoyl-lipoteichoic acid synthesis (n=24), linked, glucose substituted (rxn10299_c), EC 2.4.1.52
   24 UDP-glucose + Myristoyllipoteichoic acid (n=24), linked, unsubstituted <-> 24 UDP + Myristoyllipoteichoic acid (n=24), linked, glucose substituted  (cytosol)
   Genes: 1599__SBML_DOTGSBML_DOT__peg_._1644

191. Protein biosynthesis (rxn13782_c)
   -> Protein biosynthesis  (cytosol)
   Genes: (1599__SBML_DOTGSBML_DOT__peg_._1394 or 1599__SBML_DOTGSBML_DOT__peg_._1749) and (1599__SBML_DOTGSBML_DOT__peg_._1439 or 1599__SBML_DOTGSBML_DOT__peg_._684) and (1599__SBML_DOTGSBML_DOT__peg_._1826 or 1599__SBML_DOTGSBML_DOT__peg_._283) and 1599__SBML_DOTGSBML_DOT__peg_._1087 and 1599__SBML_DOTGSBML_DOT__peg_._11 and 1599__SBML_DOTGSBML_DOT__peg_._1113 and 1599__SBML_DOTGSBML_DOT__peg_._1115 and 1599__SBML_DOTGSBML_DOT__peg_._1326 and 1599__SBML_DOTGSBML_DOT__peg_._1440 and 1599__SBML_DOTGSBML_DOT__peg_._1459 and 1599__SBML_DOTGSBML_DOT__peg_._1460 and 1599__SBML_DOTGSBML_DOT__peg_._1463 and 1599__SBML_DOTGSBML_DOT__peg_._1487 and 1599__SBML_DOTGSBML_DOT__peg_._1503 and 1599__SBML_DOTGSBML_DOT__peg_._1616 and 1599__SBML_DOTGSBML_DOT__peg_._1617 and 1599__SBML_DOTGSBML_DOT__peg_._1618 and 1599__SBML_DOTGSBML_DOT__peg_._1666 and 1599__SBML_DOTGSBML_DOT__peg_._1671 and 1599__SBML_DOTGSBML_DOT__peg_._1700 and 1599__SBML_DOTGSBML_DOT__peg_._1731 and 1599__SBML_DOTGSBML_DOT__peg_._1740 and 1599__SBML_DOTGSBML_DOT__peg_._1744 and 1599__SBML_DOTGSBML_DOT__peg_._1754 and 1599__SBML_DOTGSBML_DOT__peg_._1800 and 1599__SBML_DOTGSBML_DOT__peg_._1801 and 1599__SBML_DOTGSBML_DOT__peg_._1812 and 1599__SBML_DOTGSBML_DOT__peg_._1814 and 1599__SBML_DOTGSBML_DOT__peg_._1815 and 1599__SBML_DOTGSBML_DOT__peg_._1816 and 1599__SBML_DOTGSBML_DOT__peg_._1820 and 1599__SBML_DOTGSBML_DOT__peg_._1821 and 1599__SBML_DOTGSBML_DOT__peg_._1822 and 1599__SBML_DOTGSBML_DOT__peg_._1823 and 1599__SBML_DOTGSBML_DOT__peg_._1824 and 1599__SBML_DOTGSBML_DOT__peg_._1825 and 1599__SBML_DOTGSBML_DOT__peg_._1827 and 1599__SBML_DOTGSBML_DOT__peg_._1828 and 1599__SBML_DOTGSBML_DOT__peg_._1829 and 1599__SBML_DOTGSBML_DOT__peg_._1830 and 1599__SBML_DOTGSBML_DOT__peg_._1831 and 1599__SBML_DOTGSBML_DOT__peg_._1832 and 1599__SBML_DOTGSBML_DOT__peg_._1833 and 1599__SBML_DOTGSBML_DOT__peg_._1834 and 1599__SBML_DOTGSBML_DOT__peg_._1835 and 1599__SBML_DOTGSBML_DOT__peg_._1836 and 1599__SBML_DOTGSBML_DOT__peg_._1837 and 1599__SBML_DOTGSBML_DOT__peg_._1838 and 1599__SBML_DOTGSBML_DOT__peg_._1839 and 1599__SBML_DOTGSBML_DOT__peg_._1840 and 1599__SBML_DOTGSBML_DOT__peg_._1843 and 1599__SBML_DOTGSBML_DOT__peg_._1844 and 1599__SBML_DOTGSBML_DOT__peg_._1881 and 1599__SBML_DOTGSBML_DOT__peg_._1971 and 1599__SBML_DOTGSBML_DOT__peg_._306 and 1599__SBML_DOTGSBML_DOT__peg_._343 and 1599__SBML_DOTGSBML_DOT__peg_._407 and 1599__SBML_DOTGSBML_DOT__peg_._7 and 1599__SBML_DOTGSBML_DOT__peg_._719 and 1599__SBML_DOTGSBML_DOT__peg_._721 and 1599__SBML_DOTGSBML_DOT__peg_._738 and 1599__SBML_DOTGSBML_DOT__peg_._745 and 1599__SBML_DOTGSBML_DOT__peg_._765 and 1599__SBML_DOTGSBML_DOT__peg_._769 and 1599__SBML_DOTGSBML_DOT__peg_._807 and 1599__SBML_DOTGSBML_DOT__peg_._820 and 1599__SBML_DOTGSBML_DOT__peg_._895 and 1599__SBML_DOTGSBML_DOT__peg_._9 and 1599__SBML_DOTGSBML_DOT__peg_._900 and 1599__SBML_DOTGSBML_DOT__peg_._914 and 1599__SBML_DOTGSBML_DOT__peg_._915 and 1599__SBML_DOTGSBML_DOT__peg_._923 and 1599__SBML_DOTGSBML_DOT__peg_._930 and 1599__SBML_DOTGSBML_DOT__peg_._931 and 1599__SBML_DOTGSBML_DOT__peg_._965

192. CDP-diacylglycerol synthetase (n-C16:1) (rxn08310_c), EC 2.7.7.41
   CTP + 1,2-dihexadec-9-enoyl-sn-glycerol 3-phosphate <-> PPi + H+ + CDP-1,2-dihexadec-9-enoylglycerol  (cytosol)
   Genes: 1599__SBML_DOTGSBML_DOT__peg_._1318

193. rxn06752 (rxn06752_c), EC 3.2.1.18
   H2O + GM2 <-> Neu5Ac + GA2  (cytosol)
   Genes: 1599__SBML_DOTGSBML_DOT__peg_._1228

194. rxn06394 (rxn06394_c), EC 3.2.1.18
   Neu5Ac + LacCer <-> H2O + GM3  (cytosol)
   Genes: 1599__SBML_DOTGSBML_DOT__peg_._1228

195. rxn03467 (rxn03467_c), EC 3.2.1.18
   H2O + GT1b <-> Neu5Ac + GD1b  (cytosol)
   Genes: 1599__SBML_DOTGSBML_DOT__peg_._1228

196. rxn06760 (rxn06760_c), EC 3.2.1.18
   Neu5Ac + GM1 <-> H2O + GD1a  (cytosol)
   Genes: 1599__SBML_DOTGSBML_DOT__peg_._1228

197. rxn03185 (rxn03185_c), EC 2.4.99.8
   CMP-N-acetylneuraminate + GD1a <-> CMP + H+ + GT1b  (cytosol)
   Genes: 1599__SBML_DOTGSBML_DOT__peg_._728

198. rxn06759 (rxn06759_c), EC 2.4.99.8
   CMP-N-acetylneuraminate + GM1 <-> CMP + H+ + GD1b  (cytosol)
   Genes: 1599__SBML_DOTGSBML_DOT__peg_._728

199. anteisopentadecanoyl-phosphatidate cytidylyltransferase (rxn10224_c), EC 2.7.7.41
   CTP + 1,2-dianteisopentadecanoyl-sn-glycerol 3-phosphate <-> PPi + H+ + CDP-1,2-dianteisopentadecanoylglycerol  (cytosol)
   Genes: 1599__SBML_DOTGSBML_DOT__peg_._1318

200. palmitoyl-lipoteichoic acid synthesis (n=24), unlinked, D-alanine substituted (rxn10316_c)
   24 ATP + 24 D-Alanine + Palmitoyllipoteichoic acid (n=24), linked, unsubstituted -> 24 PPi + 24 AMP + 48 H+ + Palmitoyllipoteichoic acid (n=24), linked, D-alanine substituted  (cytosol)
   Genes: 1599__SBML_DOTGSBML_DOT__peg_._419

201. isohexadecanoyl-lipoteichoic acid synthesis (n=24), unlinked, D-alanine substituted (rxn10324_c)
   24 ATP + 24 D-Alanine + Isohexadecanoyllipoteichoic acid (n=24), linked, unsubstituted -> 24 PPi + 24 AMP + 48 H+ + Isohexadecanoyllipoteichoic acid (n=24), linked, D-alanine substituted  (cytosol)
   Genes: 1599__SBML_DOTGSBML_DOT__peg_._419

202. anteisopentadecanoyl-lipoteichoic acid synthesis (n=24), linked, glucose substituted (rxn10305_c), EC 2.4.1.52
   24 UDP-glucose + Anteisopentadecanoyllipoteichoic acid (n=24), linked, unsubstituted <-> 24 UDP + Anteisopentadecanoyllipoteichoic acid (n=24), linked, glucose substituted  (cytosol)
   Genes: 1599__SBML_DOTGSBML_DOT__peg_._1644

203. UDPglucosamine 4-epimerase (rxn02737_c), EC 5.1.3.16
   UDP-glucosamine <-> UDP-galactosamine  (cytosol)
   Genes: 1599__SBML_DOTGSBML_DOT__peg_._1338 or 1599__SBML_DOTGSBML_DOT__peg_._1581 or 1599__SBML_DOTGSBML_DOT__peg_._816

204. Arbutin 6-phosphate glucohydrolase (rxn08025_c), EC 3.2.1.86
   H2O + Arbutin-6P <-> D-glucose-6-phosphate + Quinol  (cytosol)
   Genes: 1599__SBML_DOTGSBML_DOT__peg_._1229 or 1599__SBML_DOTGSBML_DOT__peg_._1230 or 1599__SBML_DOTGSBML_DOT__peg_._1301 or 1599__SBML_DOTGSBML_DOT__peg_._1602 or 1599__SBML_DOTGSBML_DOT__peg_._1878 or 1599__SBML_DOTGSBML_DOT__peg_._243 or 1599__SBML_DOTGSBML_DOT__peg_._244

205. 6-phospho-beta-glucosidase (rxn09992_c)
   H2O + Salicin-6P -> D-glucose-6-phosphate + Saligenin  (cytosol)
   Genes: 1599__SBML_DOTGSBML_DOT__peg_._1229 or 1599__SBML_DOTGSBML_DOT__peg_._1230 or 1599__SBML_DOTGSBML_DOT__peg_._1301 or 1599__SBML_DOTGSBML_DOT__peg_._1602 or 1599__SBML_DOTGSBML_DOT__peg_._1878 or 1599__SBML_DOTGSBML_DOT__peg_._243 or 1599__SBML_DOTGSBML_DOT__peg_._244

206. ATP:erythritol 4-phosphotransferase (rxn01754_c), EC 2.7.1.27
   ATP + Phycite <-> ADP + D-Erythritol 4-phosphate  (cytosol)
   Genes: 1599__SBML_DOTGSBML_DOT__peg_._698

207. 3-Oxooctodecanoyl-ACP:malonyl-[acyl-carrier-protein] C-acyltransferase (decarboxylating) (rxn05460_c), EC 2.3.1.0
   hexadecanoyl-acp + Malonyl-acyl-carrierprotein- -> CO2 + ACP + 3-Oxooctodecanoyl-ACP  (cytosol)
   Genes: 1599__SBML_DOTGSBML_DOT__peg_._867 and 1599__SBML_DOTGSBML_DOT__peg_._871

208. rxn04132 (rxn04132_c)
   H2O + 5-Hydroxyisourate -> CO2 + H+ + (R)-Allantoin  (cytosol)

209. anteisopentadecanoyl-lipoteichoic acid synthesis (n=24), unlinked, D-alanine substituted (rxn10323_c)
   24 ATP + 24 D-Alanine + Anteisopentadecanoyllipoteichoic acid (n=24), linked, unsubstituted -> 24 PPi + 24 AMP + 47 H+ + Anteisopentadecanoyllipoteichoic acid (n=24), linked, D-alanine substituted  (cytosol)
   Genes: 1599__SBML_DOTGSBML_DOT__peg_._419

210. Se-Adenosylselenohomocysteine hydrolase (rxn03378_c), EC 3.3.1.1
   H2O + Se-Adenosylselenohomocysteine <-> Adenosine + Selenohomocysteine  (cytosol)
   Genes: 1599__SBML_DOTGSBML_DOT__peg_._176 or 1599__SBML_DOTGSBML_DOT__peg_._1929

211. ATP:protein-L-histidine N(pi)-phosphotransferase (rxn06197_c), EC 2.7.13.1
   ATP + Protein histidine <-> ADP + H+ + Protein N-pros-phosphohistidine  (cytosol)
   Genes: 1599__SBML_DOTGSBML_DOT__peg_._1358 or 1599__SBML_DOTGSBML_DOT__peg_._1741 or 1599__SBML_DOTGSBML_DOT__peg_._194

212. isotetradecanoyl-lipoteichoic acid synthesis (n=24), linked, glucose substituted (rxn10303_c), EC 2.4.1.52
   24 UDP-glucose + Isotetradecanoyllipoteichoic acid (n=24), linked, unsubstituted <-> 24 UDP + Isotetradecanoyllipoteichoic acid (n=24), linked, glucose substituted  (cytosol)
   Genes: 1599__SBML_DOTGSBML_DOT__peg_._1644

213. CDP-diacylglycerol synthetase (n-C18:1) (rxn08312_c), EC 2.7.7.41
   CTP + 1,2-dioctadec-11-enoyl-sn-glycerol 3-phosphate <-> PPi + H+ + CDP-1,2-dioctadec-11-enoylglycerol  (cytosol)
   Genes: 1599__SBML_DOTGSBML_DOT__peg_._1318

214. rxn06750 (rxn06750_c), EC 2.4.99.8
   CMP-N-acetylneuraminate + GM2 <-> CMP + H+ + GD2  (cytosol)
   Genes: 1599__SBML_DOTGSBML_DOT__peg_._728

215. CDP-diacylglycerol synthetase (n-C16:0) (rxn08309_c), EC 2.7.7.41
   CTP + 1,2-dihexadecanoyl-sn-glycerol 3-phosphate <-> PPi + H+ + CDP-1,2-dihexadecanoylglycerol  (cytosol)
   Genes: 1599__SBML_DOTGSBML_DOT__peg_._1318

216. 4-methyl-trans-pent-2-enoyl-ACP:NAD+ oxidoreductase (A-specific) (rxn05445_c), EC 1.3.1.0
   NADH + H+ + 4-methyl-trans-pent-2-enoyl-ACP -> NAD + 4-methyl-pentanoyl-ACP  (cytosol)
   Genes: 1599__SBML_DOTGSBML_DOT__peg_._877

217. 4-methyl-pentanoyl-ACP:malonyl-[acyl-carrier-protein] C-acyltransferase (decarboxylating) (rxn05413_c), EC 2.3.1.0
   Malonyl-acyl-carrierprotein- + 4-methyl-pentanoyl-ACP -> CO2 + ACP + 6-methyl-3-oxo-heptanoyl-ACP  (cytosol)
   Genes: 1599__SBML_DOTGSBML_DOT__peg_._867 and 1599__SBML_DOTGSBML_DOT__peg_._871

218. 12-methyl-trans-tridec-2-enoyl-ACP:NAD+ oxidoreductase (A-specific) (rxn05449_c), EC 1.3.1.0
   NADH + H+ + 12-methyl-trans-tridec-2-enoyl-ACP -> NAD + 12-methyl-tridecanoyl-ACP  (cytosol)
   Genes: 1599__SBML_DOTGSBML_DOT__peg_._877

219. 12-methyl-tridecanoyl-ACP:malonyl-[acyl-carrier-protein] C-acyltransferase (decarboxylating) (rxn05429_c), EC 2.3.1.0
   Malonyl-acyl-carrierprotein- + 12-methyl-tridecanoyl-ACP -> CO2 + ACP + 14-methyl-3-oxo-pentadecanoyl-ACP  (cytosol)
   Genes: 1599__SBML_DOTGSBML_DOT__peg_._867 and 1599__SBML_DOTGSBML_DOT__peg_._871

220. [Protein]-L-serine epimerase (rxn06870_c), EC 5.1.1.16
   Protein serine <-> [Protein]-D-serine  (cytosol)
   Genes: 1599__SBML_DOTGSBML_DOT__peg_._426

221. ADP:D-ribose-5-phosphate adenylyltransferase (rxn00773_c), EC 2.7.7.35
   ADP + ribose-5-phosphate <-> Phosphate + ADPribose  (cytosol)
   Genes: 1599__SBML_DOTGSBML_DOT__peg_._1645

222. CMP-N-acetylneuraminate:alpha-N-acetylneuraminyl-2,3-beta-D-galactoside alpha-2,8-N-acetylneuraminyltransferase (rxn06728_c), EC 2.4.99.8
   CMP-N-acetylneuraminate + alpha-N-Acetylneuraminyl-2,3-beta-D-galactosyl-R <-> CMP + H+ + alpha-N-Acetylneuraminyl-2,8-alpha-N-acetylneuraminyl-2,3-beta-D- galactosyl-R  (cytosol)
   Genes: 1599__SBML_DOTGSBML_DOT__peg_._728

223. S-Methyl-3-phospho-1-thio-D-glycerate phosphohydrolase (rxn03002_c), EC 3.1.3.14
   H2O + S-Methyl-3-phospho-1-thio-D-glycerate <-> Phosphate + H+ + S-Methyl-1-thio-D-glycerate  (cytosol)
   Genes: 1599__SBML_DOTGSBML_DOT__peg_._23

224. isohexadecanoyl-lipoteichoic acid synthesis (n=24), linked, glucose substituted (rxn10306_c), EC 2.4.1.52
   24 UDP-glucose + Isohexadecanoyllipoteichoic acid (n=24), linked, unsubstituted <-> 24 UDP + Isohexadecanoyllipoteichoic acid (n=24), linked, glucose substituted  (cytosol)
   Genes: 1599__SBML_DOTGSBML_DOT__peg_._1644

225. Lysolecithin 2,3-acylmutase (rxn02391_c), EC 5.4.1.1
   3-Lysolecithin <-> 2-Lysolecithin  (cytosol)
   Genes: 1599__SBML_DOTGSBML_DOT__peg_._1420 or 1599__SBML_DOTGSBML_DOT__peg_._537

226. isopentadecanoyl-phosphatidate cytidylyltransferase (rxn10223_c), EC 2.7.7.41
   CTP + 1,2-diisopentadecanoyl-sn-glycerol 3-phosphate <-> PPi + H+ + CDP-1,2-diisopentadecanoylglycerol  (cytosol)
   Genes: 1599__SBML_DOTGSBML_DOT__peg_._1318

227. Dihydrolipoamide:NAD+ oxidoreductase (rxn01241_c), EC 1.8.1.4
   NAD + Dihydrolipoamide <-> NADH + H+ + Lipoamide  (cytosol)
   Genes: 1599__SBML_DOTGSBML_DOT__peg_._1130

228. 6-phospho-beta-D-glucosyl-(1->4)-D-glucose 6-phosphoglucohydrolase (rxn00608_c), EC 3.2.1.86
   H2O + cellobiose 6-phoshate -> D-Glucose + D-glucose-6-phosphate  (cytosol)
   Genes: (1599__SBML_DOTGSBML_DOT__peg_._1229 or 1599__SBML_DOTGSBML_DOT__peg_._1230 or 1599__SBML_DOTGSBML_DOT__peg_._1301 or 1599__SBML_DOTGSBML_DOT__peg_._1602 or 1599__SBML_DOTGSBML_DOT__peg_._1878 or 1599__SBML_DOTGSBML_DOT__peg_._243 or 1599__SBML_DOTGSBML_DOT__peg_._244) or (1599__SBML_DOTGSBML_DOT__peg_._1229 or 1599__SBML_DOTGSBML_DOT__peg_._1230 or 1599__SBML_DOTGSBML_DOT__peg_._1301 or 1599__SBML_DOTGSBML_DOT__peg_._1602 or 1599__SBML_DOTGSBML_DOT__peg_._1878 or 1599__SBML_DOTGSBML_DOT__peg_._243 or 1599__SBML_DOTGSBML_DOT__peg_._244)

229. 8-methyl-trans-non-2-enoyl-ACP:NAD+ oxidoreductase (A-specific) (rxn05447_c), EC 1.3.1.0
   NADH + H+ + 8-methyl-trans-non-2-enoyl-ACP -> NAD + 8-methyl-nonanoyl-ACP  (cytosol)
   Genes: 1599__SBML_DOTGSBML_DOT__peg_._877

230. 8-methyl-nonanoyl-ACP:malonyl-[acyl-carrier-protein] C-acyltransferase (decarboxylating) (rxn05421_c), EC 2.3.1.0
   Malonyl-acyl-carrierprotein- + 8-methyl-nonanoyl-ACP -> CO2 + ACP + 10-methyl-3-oxo-undecanoyl-ACP  (cytosol)
   Genes: 1599__SBML_DOTGSBML_DOT__peg_._867 and 1599__SBML_DOTGSBML_DOT__peg_._871

231. Undecaprenyl-diphospho-N-acetylmuramoyl-(N-acetylglucosamine)- (rxn03409_c), EC 6.3.1.2
   ATP + NH3 + Undecaprenyl-diphospho-N-acetylmuramoyl--N-acetylglucosamine-L-ala-D-glu-meso-2-6-diaminopimeloyl-D-ala-D-ala -> ADP + Phosphate + H+ + Undecaprenyl-diphospho-N-acetylmuramoyl-(N-acetylglucosamine)-L-alanyl-D-glutaminyl-meso-2,6-diaminopimeloyl-D-alanyl-D-alanine  (cytosol)
   Genes: 1599__SBML_DOTGSBML_DOT__peg_._1382

232. adenylate kinase (Inorganic triphosphate) (rxn10052_c)
   AMP + Triphosphate <-> ADP + PPi  (cytosol)
   Genes: 1599__SBML_DOTGSBML_DOT__peg_._1818

233. rxn04133 (rxn04133_c)
   H2O + 5-Hydroxyisourate -> CO2 + H+ + Allantoin  (cytosol)

234. hydrogen peroxide reductase (thioredoxin) (rxn09296_c), EC 1.11.1.-
   H2O2 + trdrd -> 2 H2O + trdox  (cytosol)
   Genes: Thioredoxin or Thioredoxin

235. trans-Octodec-2-enoyl-ACP:NAD+ oxidoreductase (A-specific) (rxn05464_c), EC 1.3.1.0
   NADH + H+ + trans-Octodec-2-enoyl-ACP -> NAD + Octodecanoyl-ACP  (cytosol)
   Genes: 1599__SBML_DOTGSBML_DOT__peg_._877

236. CDP-diacylglycerol synthetase (n-C14:0) (rxn08307_c), EC 2.7.7.41
   CTP + 1,2-ditetradecanoyl-sn-glycerol 3-phosphate <-> PPi + H+ + CDP-1,2-ditetradecanoylglycerol  (cytosol)
   Genes: 1599__SBML_DOTGSBML_DOT__peg_._1318

237. 2-dehydropantoate formaldehyde-lyase (3-methyl-2-oxobutanoate-forming) (rxn00905_c), EC 2.1.2.11, 4.1.2.12
   2-Dehydropantoate <-> Formaldehyde + 3-Methyl-2-oxobutanoate  (cytosol)
   Genes: 1599__SBML_DOTGSBML_DOT__peg_._712

238. (S)-2-methylbutanoyl-CoA:oxygen 2,3-oxidoreductase (rxn02268_c), EC 1.3.99.2
   2 H2O + 2 Tiglyl-CoA -> O2 + 2 2-Methylbutyryl-CoA  (cytosol)

239. 2-octaprenyl-6-methoxyphenol hydroxylase (rxn12224_c)
   O2 + 2-Octaprenyl-6-methoxyphenol -> H2O + 2-Octaprenyl-6-methoxy-1,4-benzoquinone  (cytosol)

240. Adenosine 3',5'-bisphosphate 3'-phosphohydrolase (rxn00137_c), EC 3.1.3.7
   H2O + Adenosine 3-5-bisphosphate -> Phosphate + AMP  (cytosol)

241. CDP-glycerol:poly(glycerophosphate) glycerophosphotransferase (rxn10192_c), EC 2.7.8.12
   45 CDPglycerol + N-Acetyl-beta-D-mannosaminyl-1,4-N-acetyl-D- glucosaminyldiphosphoundecaprenol -> 45 CMP + 45 H+ + Prenol-45n teichoic acid  (cytosol)

242. Poly(glycerol-phosphate) alpha-glucosyltransferase (rxn10193_c), EC 2.4.1.52
   45 UDP-glucose + Prenol-45n teichoic acid <-> 45 UDP + Prenol-45n teichoic acid-glucose substituted  (cytosol)
   Genes: 1599__SBML_DOTGSBML_DOT__peg_._1644

243. D-alanine-poly(phosphoribitol) ligase (rxn10191_c), EC 6.1.1.13
   45 ATP + 45 D-Alanine + Prenol-45n teichoic acid -> 45 PPi + 45 AMP + 90 H+ + Prenol-45n teichoic acid-alanine substituted  (cytosol)
   Genes: 1599__SBML_DOTGSBML_DOT__peg_._416 and 1599__SBML_DOTGSBML_DOT__peg_._417 and 1599__SBML_DOTGSBML_DOT__peg_._419

244. TECA4S (rxn10197_c)
   H2O + 30 UDP-glucose + 30 UDP-N-acetyl-D-galactosamine -> 30 UDP + 30 H+ + 30 UMP + tcam  (cytosol)

245. 2-octaprenylphenol hydroxylase (rxn12225_c)
   O2 + 2 2-Octaprenylphenol -> 2 2-Octaprenyl-6-hydroxyphenol  (cytosol)

246. Lysophospholipase L2 (2-acylglycerophosphoglycerol, n-C18:0) (rxn08850_c), EC 3.1.1.5
   H+ + ocdca + Glycerophosphoglycerol -> H2O + 2-Acyl-sn-glycero-3-phosphoglycerol octadecanoyl  (cytosol)

247. Phospholipase A1 (phosphatidylglycerol, n-C18:0) (periplasm) (rxn09142_c), EC 3.1.1.32
   H+ + ocdca + 2-Acyl-sn-glycero-3-phosphoglycerol octadecanoyl -> H2O + Phosphatidylglycerol dioctadecanoyl  (cytosol)

248. stearoyl-cardiolipin synthase (rxn10336_c)
   2 Phosphatidylglycerol dioctadecanoyl -> Glycerol + Stearoylcardiolipin (B. subtilis)  (cytosol)

249. trans-hexaprenyltranstransferase (rxn03891_c), EC 2.5.1.-, 2.5.1.30
   Isopentenyldiphosphate + all-trans-Hexaprenyl diphosphate -> PPi + H+ + all-trans-Heptaprenyl diphosphate  (cytosol)

250. rxn12008 (rxn12008_c), EC 2.5.1.-
   Isopentenyldiphosphate + all-trans-Heptaprenyl diphosphate -> PPi + H+ + Farnesylfarnesylgeraniol  (cytosol)

251. Lysophospholipase L2 (2-acylglycerophosphoethanolamine, n-C18:0) (rxn08843_c), EC 3.1.1.5
   H+ + Glycerophosphoethanolamine + ocdca -> H2O + 2-Acyl-sn-glycero-3-phosphoethanolamine (n-C18:0)  (cytosol)

252. Phospholipase A1 (phosphatidylethanolamine, n-C18:0) (periplasm) (rxn09135_c), EC 3.1.1.32
   H+ + ocdca + 2-Acyl-sn-glycero-3-phosphoethanolamine (n-C18:0) -> H2O + phosphatidylethanolamine dioctadecanoyl  (cytosol)

253. biotin-carboxyl-carrier-protein:carbon-dioxide ligase (ADP-forming) (rxn06672_c), EC 6.3.4.14
   ATP + H2CO3 + Holo-[carboxylase] <-> ADP + Phosphate + H+ + Carboxybiotin-carboxyl-carrier protein  (cytosol)
   Genes: 1599__SBML_DOTGSBML_DOT__peg_._872 and 1599__SBML_DOTGSBML_DOT__peg_._874

254. Acetyl-CoA:carbon-dioxide ligase (ADP-forming) (rxn06673_c), EC 6.4.1.2
   Acetyl-CoA + Carboxybiotin-carboxyl-carrier protein -> Malonyl-CoA + Holo-[carboxylase]  (cytosol)
   Genes: 1599__SBML_DOTGSBML_DOT__peg_._875 and 1599__SBML_DOTGSBML_DOT__peg_._876

255. NADH dehydrogenase (menaquinone-8 & 0 protons) (rxn08971_c), EC 1.6.5.3
   NADH + H+ + Menaquinone 8 -> NAD + Menaquinol 8  (cytosol)
   Genes: 1599__SBML_DOTGSBML_DOT__peg_._330

256. L-Lactate dehydrogenase (menaquinone) (rxn08793_c), EC 1.1.2.3
   L-Lactate + Menaquinone 8 -> Pyruvate + Menaquinol 8  (cytosol)
   Genes: 1599__SBML_DOTGSBML_DOT__peg_._1678 or 1599__SBML_DOTGSBML_DOT__peg_._462

257. 1,4-dihydroxy-2-naphthoate octaprenyltransferase (rxn05267_c)
   NADH + CO2 + PPi + H+ + 2dmmq7 -> NAD + 1-4-Dihydroxy-2-naphthoate + all-trans-Heptaprenyl diphosphate  (cytosol)

258. S-adenosylmethione:2-demethylmenaquinone methyltransferase (rxn10094_c)
   S-Adenosyl-L-methionine + 2-Demethylmenaquinone 8 -> S-Adenosyl-homocysteine + H+ + Menaquinone 8  (cytosol)

259. S-adenosylmethione:2-demthylmenaquinone methyltransferase (menaquinone 7) (rxn13661_c)
   S-Adenosyl-homocysteine + H+ + Menaquinone 7 -> S-Adenosyl-L-methionine + 2dmmq7  (cytosol)